One subsystem of filtered-Reactions.tbl (DriesClose/Validation-PaRMMoSaHN), a genome-scale metabolic model of an organism or community that the file does not name: 5 reactions and 1 gene.

reaction | equation | compartment | EC | gene rule | PMID
acyl-CoA oxidase (octadecanoyl-CoA), peroxisomal | H+ + O2 + strcoa -> H2O2 + (2E)-Octadecenoyl-CoA | cytosol | 1.3.3.6 | NOEMGP_14465 | -
acyl-CoA oxidase (hexadecanoyl-CoA), peroxisomal | O2 + Palmitoyl-CoA -> H2O2 + (2E)-Hexadecenoyl-CoA | cytosol | 1.3.3.6 | NOEMGP_14465 | -
acyl-CoA oxidase | O2 + Myristoyl-CoA -> H2O2 + (2E)-Tetradecenoyl-CoA | cytosol | 1.3.3.6 | NOEMGP_14465 | -
acyl-CoA oxidase (dodecanoyl-CoA), peroxisomal | O2 + Lauroyl-CoA -> H2O2 + (2E)-Dodecenoyl-CoA | cytosol | 1.3.3.6 | NOEMGP_14465 | -
acyl-CoA oxidase (decanoyl-CoA), peroxisomal | O2 + Decanoyl-CoA -> H2O2 + (2E)-Decenoyl-CoA | cytosol | 1.3.3.6 | NOEMGP_14465 | -

Subsystem: 6-gingerol analog biosynthesis (engineered)